One subsystem of 2702.528 (emmamglass/bacterialvaginosis_interactions), a genome-scale metabolic model of Gardnerella vaginalis: 10 reactions and 16 genes.
The model file names no subsystems; reactions are grouped by the subsystem or pathway that their identifiers have in BiGG, VMH, KEGG or MetaCyc, so a group may be only a fragment of its pathway.
Identifiers like psyo:PB01_14345 are KEGG genes, often of other species, which seem to stand in for this genome's matching genes.

1. Phosphatidylglycerol:Membrane-Derived-Oligosaccharide-D-Glucose Glycerophosphotransferase, EC 2.7.8.20
   Diglucosyl-diacylglycerol + Phosphatidylglycerol ⇌ Glycerophosphoglycoglycerolipid + 1,2-Diacyl-sn-glycerol  (cytosol)
   Genes: psyo:PB01_14345 or lre:Lreu_1839 or lor:AYI71_15550 or far:ABE41_017355

2. UDPglucose:1,2-diacylglycerol 3-D-glucosyltransferase, EC 2.4.1.157, 2.4.1.336
   1,2-Diacyl-sn-glycerol + UDP-glucose ⇌ Glcbeta1->3acyl2Gro + UDP  (cytosol)
   Genes: pmm:PMM1659 or tnr:Thena_0183

3. ATP:1,2-diacylglycerol 3-phosphotransferase, EC 2.7.1.107
   ATP + 1,2-Diacyl-sn-glycerol ⇌ 1,2-diacyl-sn-glycerol 3-phosphate + ADP + H+  (cytosol)
   Genes: apr:Apre_0330 or vte:BHY08_08695 or lrf:LAR_1350

4. Diacylglycerol Acylhydrolase, EC 3.1.1.3, 3.1.1.79
   H2O + 1,2-Diacyl-sn-glycerol ⇌ Carboxylic acid + H+ + Glyceride  (cytosol)
   Genes: shh:ShL2_00096

5. Monoacylglycerol Acylhydrolase, EC 3.1.1.23, 3.1.1.79
   Glyceride + H2O ⇌ Carboxylic acid + H+ + Glycerol  (cytosol)
   Genes: mpg:Theba_0858 or sarl:SAP2_25020

6. ATP:glycerol 3-phosphotransferase, EC 2.7.1.30
   ATP + Glycerol ⇌ ADP + H+ + Glycerol-3-phosphate  (cytosol)
   Genes: lrr:N134_05895

7. Sn-Glycerol-3-Phosphate Phosphohydrolase, EC 3.1.3.21
   Glycerol-3-phosphate + H2O → Glycerol + Phosphate  (cytosol)
   Genes: sace:GIY23_11315

8. propane-1,3-diol:NAD+ 1-oxidoreductase, EC 1.1.1.202
   1,3-Propanediol + NAD ⇌ 3-Hydroxypropanal + NADH + H+  (cytosol)
   Genes: lmu:LBLM1_04785

9. Digalactosyl-diacylglycerol galactohydrolase, EC 3.2.1.22
   2,3-Di-O-acyl-1-O-(6-O-alpha-D-galactosyl-beta-D-galactosyl)-D- glycerol + H2O ⇌ MGDG + alpha-D-Galactose  (cytosol)
   Genes: lor:AYI71_00880

10. Triacylglycerol acylhydrolase, EC 3.1.1.3
   Triglyceride + H2O ⇌ 1,2-Diacyl-sn-glycerol + Fatty acid + H+  (cytosol)
   Genes: shh:ShL2_00096

Subsystem: Glycerolipid metabolism